# Cardiolipin Biosynthesis CL(16:1(9Z)/22:6(4Z,7Z,10Z,13Z,16Z,19Z)/22:6(4Z,7Z,10Z,13Z,16Z,19Z)/18:1(9Z)) (SMP0069372, PW070385)

Organism: Mus musculus
Category: Metabolite Pathway / Metabolic
Propagated by homology from SMP0027923

## Summary
Cardiolipin (CL) is an important component of the inner mitochondrial membrane where it constitutes about 20% of the total lipid composition. It is essential for the optimal function of numerous enzymes that are involved in mitochondrial energy metabolism (Wikipedia). Cardiolipin biosynthesis occurs mainly in the mitochondria, but there also exists an alternative synthesis route for CDP-diacylglycerol that takes place in the endoplasmic reticulum. This second route may supplement this pathway. All membrane-localized enzymes are coloured dark green in the image. First, dihydroxyacetone phosphate (or glycerone phosphate) from glycolysis is used by the cytosolic enzyme glycerol-3-phosphate dehydrogenase [NAD(+)] to synthesize sn-glycerol 3-phosphate. Second, the mitochondrial outer membrane enzyme glycerol-3-phosphate acyltransferase esterifies an acyl-group to the sn-1 position of sn-glycerol 3-phosphate to form 1-acyl-sn-glycerol 3-phosphate (lysophosphatidic acid or LPA). Third, the enzyme 1-acyl-sn-glycerol-3-phosphate acyltransferase converts LPA into phosphatidic acid (PA or 1,2-diacyl-sn-glycerol 3-phosphate) by esterifying an acyl-group to the sn-2 position of the glycerol backbone. PA is then transferred to the inner mitochondrial membrane to continue cardiolipin synthesis. Fourth, magnesium-dependent phosphatidate cytidylyltransferase catalyzes the conversion of PA into CDP-diacylglycerol. Fifth, CDP-diacylglycerol--glycerol-3-phosphate 3-phosphatidyltransferase synthesizes phosphatidylglycerophosphate (PGP). Sixth, phosphatidylglycerophosphatase and protein-tyrosine phosphatase dephosphorylates PGP to form phosphatidylglycerol (PG). Last, cardiolipin synthase catalyzes the synthesis of cardiolipin by transferring a phosphatidyl group from a second CDP-diacylglycerol to PG. It requires a divalent metal cation cofactor.

## Proteins
Glycerol-3-phosphate acyltransferase 1, mitochondrial (Gpam, Q61586); Phosphatidylglycerophosphatase and protein-tyrosine phosphatase 1 (Ptpmt1, Q66GT5); CDP-diacylglycerol--glycerol-3-phosphate 3-phosphatidyltransferase, mitochondrial (Pgs1, Q8BHF7); Phosphatidate cytidylyltransferase 2 (Cds2, Q99L43); 1-acyl-sn-glycerol-3-phosphate acyltransferase epsilon (Agpat5, Q9D1E8); Cardiolipin synthase (CMP-forming) (Crls1, Q80ZM8); Glycerol-3-phosphate dehydrogenase [NAD(+)], cytoplasmic (Gpd1, P13707)

## Metabolites
CDP-DG(16:1(9Z)/22:6(4Z,7Z,10Z,13Z,16Z,19Z)); CDP-DG(22:6(4Z,7Z,10Z,13Z,16Z,19Z)/18:1(9Z)); CL(16:1(9Z)/22:6(4Z,7Z,10Z,13Z,16Z,19Z)/22:6(4Z,7Z,10Z,13Z,16Z,19Z)/18:1(9Z)); Coenzyme A; Cytidine monophosphate; Cytidine triphosphate; Dihydroxyacetone phosphate; Docosahexaenoyl-CoA; Glycerol 3-phosphate; Hydrogen Ion; LPA(16:1(9Z)/0:0); NAD; NADH; PA(16:1(9Z)/22:6(4Z,7Z,10Z,13Z,16Z,19Z)); PG(16:1(9Z)/22:6(4Z,7Z,10Z,13Z,16Z,19Z)); PGP(16:1(9Z)/22:6(4Z,7Z,10Z,13Z,16Z,19Z)); Palmitoleyl-CoA; Phosphate; Pyrophosphate; Water

## Steps
1. NADH + Dihydroxyacetone phosphate + Hydrogen Ion => NAD + Glycerol 3-phosphate; enzyme: Glycerol-3-phosphate dehydrogenase [NAD(+)], cytoplasmic (Gpd1)
2. Palmitoleyl-CoA + Glycerol 3-phosphate => Coenzyme A + LPA(16:1(9Z)/0:0); enzyme: Glycerol-3-phosphate acyltransferase 1, mitochondrial (Gpam)
3. Docosahexaenoyl-CoA + LPA(16:1(9Z)/0:0) => Coenzyme A + PA(16:1(9Z)/22:6(4Z,7Z,10Z,13Z,16Z,19Z)); enzyme: 1-acyl-sn-glycerol-3-phosphate acyltransferase epsilon (Agpat5)
4. Transport: PA(16:1(9Z)/22:6(4Z,7Z,10Z,13Z,16Z,19Z)) [Mitochondrial Outer Membrane] => PA(16:1(9Z)/22:6(4Z,7Z,10Z,13Z,16Z,19Z)) [Mitochondrial Inner Membrane]
5. PA(16:1(9Z)/22:6(4Z,7Z,10Z,13Z,16Z,19Z)) + Cytidine triphosphate => CDP-DG(16:1(9Z)/22:6(4Z,7Z,10Z,13Z,16Z,19Z)) + Pyrophosphate; enzyme: Phosphatidate cytidylyltransferase 2 (Cds2); EC 2.7.7.41
6. CDP-DG(16:1(9Z)/22:6(4Z,7Z,10Z,13Z,16Z,19Z)) + Glycerol 3-phosphate => PGP(16:1(9Z)/22:6(4Z,7Z,10Z,13Z,16Z,19Z)) + Cytidine monophosphate; enzyme: CDP-diacylglycerol--glycerol-3-phosphate 3-phosphatidyltransferase, mitochondrial (Pgs1); EC 2.7.8.5
7. PGP(16:1(9Z)/22:6(4Z,7Z,10Z,13Z,16Z,19Z)) + Water => PG(16:1(9Z)/22:6(4Z,7Z,10Z,13Z,16Z,19Z)) + Phosphate; enzyme: Phosphatidylglycerophosphatase and protein-tyrosine phosphatase 1 (Ptpmt1)
8. CDP-DG(22:6(4Z,7Z,10Z,13Z,16Z,19Z)/18:1(9Z)) + PG(16:1(9Z)/22:6(4Z,7Z,10Z,13Z,16Z,19Z)) => Cytidine monophosphate + CL(16:1(9Z)/22:6(4Z,7Z,10Z,13Z,16Z,19Z)/22:6(4Z,7Z,10Z,13Z,16Z,19Z)/18:1(9Z)); enzyme: Cardiolipin synthase (CMP-forming) (Crls1)

## Linked pathways
Glycolysis via Dihydroxyacetone phosphate

## References
PMID 22409430